De Novo Triacylglycerol Biosynthesis TG(18:1(9Z)/18:4(6Z,9Z,12Z,15Z)/18:2(9Z,12Z)) (SMP0155205, PW156874)

Organism: Bos taurus
Category: Metabolite Pathway / Metabolic
Propagated by homology from SMP0022486

Summary
A triglyceride (TG, triacylglycerol, TAG, or triacylglyceride) is an ester derived from glycerol and three fatty acids. Triglycerides are the main constituents of body fat in humans and other animals, as well as vegetable fat. They are also present in the blood to enable the bidirectional transference of adipose fat and blood glucose from the liver, and are a major component of human skin oils. (Wikipedia) De novo biosynthesis of triglycerides is also known as the phosphatidic acid pathway, and it is mainly associated with the liver and adipose tissue. All membrane-localized enzymes are coloured dark green in the image. First, dihydroxyacetone phosphate (or glycerone phosphate) from glycolysis is used by the cytosolic enzyme glycerol-3-phosphate dehydrogenase [NAD(+)] to synthesize sn-glycerol 3-phosphate. Second, the mitochondrial outer membrane enzyme glycerol-3-phosphate acyltransferase esterifies an acyl-group to the sn-1 position of sn-glycerol 3-phosphate to form 1-acyl-sn-glycerol 3-phosphate (lysophosphatidic acid or LPA). The next three steps are localized to the endoplasmic reticulum membrane. The enzyme 1-acyl-sn-glycerol-3-phosphate acyltransferase converts LPA into phosphatidic acid (1,2-diacyl-sn-glycerol 3-phosphate) by esterifying an acyl-group to the sn-2 position of the glycerol backbone. Next, magnesium-dependent phosphatidate phosphatase catalyzes the conversion of phosphatidic acid into diacylglycerol. Last, the enzyme diacylglycerol O-acyltransferase synthesizes triacylglycerol from diacylglycerol and a fatty acyl-CoA.

Reactions among these elements
1. Dihydroxyacetone phosphate + NADH => Glycerol 3-phosphate + NAD; catalyst: Glycerol-3-phosphate dehydrogenase [NAD(+)], cytoplasmic (GPD1)
2. Oleoyl-CoA + Glycerol 3-phosphate => Coenzyme A + LysoPA(18:1(9Z)/0:0); catalyst: Glycerol-3-phosphate acyltransferase (GNPAT), glycerol-3-phosphate acyltransferase
3. LysoPA(18:1(9Z)/0:0) + Stearidonoyl-CoA => Coenzyme A + PA(18:1(9Z)/18:4(6Z,9Z,12Z,15Z)); catalyst: 1-Acyl-sn-glycerol-3-phosphate acyltransferase (AGPAT1)
4. PA(18:1(9Z)/18:4(6Z,9Z,12Z,15Z)) + Water => DG(18:1(9Z)/18:4(6Z,9Z,12Z,15Z)/0:0) + Phosphate; catalyst: Phosphatidate phosphatase
5. DG(18:1(9Z)/18:4(6Z,9Z,12Z,15Z)/0:0) + Linoleoyl-CoA => TG(18:1(9Z)/18:4(6Z,9Z,12Z,15Z)/18:2(9Z,12Z)) + Coenzyme A; catalyst: Diacylglycerol O-acyltransferase

Proteins
Glycerol-3-phosphate dehydrogenase [NAD(+)], cytoplasmic (GPD1, Q5EA88)

Metabolites
Coenzyme A; DG(18:1(9Z)/18:4(6Z,9Z,12Z,15Z)/0:0); Dihydroxyacetone phosphate; Glycerol 3-phosphate; Hydrogen Ion; Linoleoyl-CoA; LysoPA(18:1(9Z)/0:0); NAD; NADH; Oleoyl-CoA; PA(18:1(9Z)/18:4(6Z,9Z,12Z,15Z)); Phosphate; Stearidonoyl-CoA; TG(18:1(9Z)/18:4(6Z,9Z,12Z,15Z)/18:2(9Z,12Z)); Water

References
PMID 16305752, PMID 16276094, PMID 11860120, PMID 19393038, PMID 11827942, PMID 12077321